Metabolic pathways - Mycobacterium tuberculosis UT205 (part 3 of 8)
KEGG pathway mtd01100
Organism: Mycobacterium tuberculosis UT205 (Prokaryotes > Bacteria > Actinomycetota > Mycobacterium)
Derived from the reference map by orthology, which does not show that the pathway is active here.

## Methylcitrate cycle (module M00982, complete in this genome)
2) 2-Methylcitrate <=> 2-Methyl-trans-aconitate. Reaction R11263. No gene is listed for this step.
3) 2-Methyl-trans-aconitate <=> (Z)-But-2-ene-1,2,3-tricarboxylate. Reaction R11264. No gene is listed for this step.
Alternative to steps 2-3: 2-Methylcitrate <=> (Z)-But-2-ene-1,2,3-tricarboxylate. 2-Methylcitrate <=> (Z)-But-2-ene-1,2,3-tricarboxylate + H2O (R04424, EC 4.2.1.79). Catalysed by 2-methylcitrate dehydratase: UDA_1130.
4) (Z)-But-2-ene-1,2,3-tricarboxylate <=> (2S,3R)-3-Hydroxybutane-1,2,3-tricarboxylate. (2S,3R)-3-Hydroxybutane-1,2,3-tricarboxylate <=> (Z)-But-2-ene-1,2,3-tricarboxylate + H2O (R04425, EC 4.2.1.99). Catalysed by aconitate hydratase A / 2-methylisocitrate dehydratase: acn.
5) (2S,3R)-3-Hydroxybutane-1,2,3-tricarboxylate <=> Succinate. (2S,3R)-3-Hydroxybutane-1,2,3-tricarboxylate <=> Pyruvate + Succinate (R00409, EC 4.1.3.30). Catalysed by isocitrate/methylisocitrate lyase: icl (UDA_0467), aceAa (UDA_1915), aceAb (UDA_1916).
6) Succinate <=> Fumarate. Reaction R02164 (UDA_0248c, sdhA, UDA_0247c, sdhB, sdhC, sdhD, frdA, frdB, frdC, frdD), as in step 8 of module M00009.
7) Fumarate <=> (S)-Malate. Reaction R01082 (fum), as in step 9 of module M00009.
8) (S)-Malate <=> Oxaloacetate. Reaction R00342 (mdh), as in step 10 of module M00009. Alternatively: Reaction R00361 (mqo), as in step 10 of module M00009.

## Pyrimidine deoxyribonucleotide biosynthesis, UDP => dTTP (module M00938, complete in this genome)
1) UDP <=> dUDP. Reaction R02018 (nrdZ, nrdE, nrdB, nrdF1, nrdF2), as in step 7 of module M00053.
2) dUDP <=> dUTP. Reaction R02331 (ndkA), as in step 8 of module M00053.
3) dUTP <=> dUMP. dUTP + H2O <=> dUMP + Diphosphate (R02100, EC 3.6.1.23). Catalysed by dUTP diphosphatase: dut (UDA_2697c).
4) dUMP <=> dTMP. dUMP + 5,10-Methylenetetrahydrofolate <=> Dihydrofolate + dTMP (R02101, EC 2.1.1.45). Catalysed by thymidylate synthase: thyA (UDA_2764c). Alternatively: 5,10-Methylenetetrahydrofolate + dUMP + NADPH + H+ <=> Tetrahydrofolate + dTMP + NADP+ (R06613, EC 2.1.1.148). Catalysed by thymidylate synthase (FAD): thyX (UDA_2754c).
5) dTMP <=> dTDP. ATP + dTMP <=> ADP + dTDP (R02094, EC 2.7.4.9). Catalysed by dTMP kinase: tmk (UDA_3247c).
6) dTDP <=> dTTP. ATP + dTDP <=> ADP + dTTP (R02093, EC 2.7.4.6). Catalysed by nucleoside-diphosphate kinase: ndkA.

## UDP-MurNAc biosynthesis, Fru-6P => UDP-MurNAc (module M00995, complete in this genome)
1) D-Fructose 6-phosphate <=> D-Glucosamine 6-phosphate. L-Glutamine + D-Fructose 6-phosphate <=> L-Glutamate + D-Glucosamine 6-phosphate (R00768, EC 2.6.1.16). Catalysed by glutamine---fructose-6-phosphate transaminase (isomerizing): glmS (UDA_3436c).
2) D-Glucosamine 6-phosphate <=> alpha-D-Glucosamine 1-phosphate. alpha-D-Glucosamine 1-phosphate <=> D-Glucosamine 6-phosphate (R02060, EC 5.4.2.10). Catalysed by phosphoglucosamine mutase: mrsA (UDA_3441c).
3) alpha-D-Glucosamine 1-phosphate <=> N-Acetyl-alpha-D-glucosamine 1-phosphate. Acetyl-CoA + alpha-D-Glucosamine 1-phosphate <=> CoA + N-Acetyl-alpha-D-glucosamine 1-phosphate (R05332, EC 2.3.1.157). Catalysed by bifunctional UDP-N-acetylglucosamine pyrophosphorylase / glucosamine-1-phosphate N-acetyltransferase: glmU (UDA_1018c).
4) N-Acetyl-alpha-D-glucosamine 1-phosphate <=> UDP-N-acetyl-alpha-D-glucosamine. UTP + N-Acetyl-alpha-D-glucosamine 1-phosphate <=> Diphosphate + UDP-N-acetyl-alpha-D-glucosamine (R00416, EC 2.7.7.23). Catalysed by bifunctional UDP-N-acetylglucosamine pyrophosphorylase / glucosamine-1-phosphate N-acetyltransferase: glmU.
5) UDP-N-acetyl-alpha-D-glucosamine <=> UDP-N-acetyl-3-(1-carboxyvinyl)-D-glucosamine. Phosphoenolpyruvate + UDP-N-acetyl-alpha-D-glucosamine <=> UDP-N-acetyl-3-(1-carboxyvinyl)-D-glucosamine + Orthophosphate (R00660, EC 2.5.1.7). Catalysed by UDP-N-acetylglucosamine 1-carboxyvinyltransferase: murA (UDA_1315).
6) UDP-N-acetyl-3-(1-carboxyvinyl)-D-glucosamine <=> UDP-N-acetylmuramate. UDP-N-acetylmuramate + NAD+ <=> UDP-N-acetyl-3-(1-carboxyvinyl)-D-glucosamine + NADH + H+ (R03191, EC 1.3.1.98). Catalysed by UDP-N-acetylmuramate dehydrogenase: murB (UDA_0482). Alternatively: UDP-N-acetylmuramate + NADP+ <=> UDP-N-acetyl-3-(1-carboxyvinyl)-D-glucosamine + NADPH + H+ (R03192, EC 1.3.1.98). Catalysed by UDP-N-acetylmuramate dehydrogenase: murB.

## Glyoxylate cycle (module M00012, complete in this genome)
1) Acetyl-CoA + Oxaloacetate <=> Citrate. Reaction R00351 (citA, gltA2, gltA1), as in step 1 of module M00009.
2) Citrate <=> cis-Aconitate. Reaction R01325 (acn), as in step 2 of module M00009.
3) cis-Aconitate <=> Isocitrate. Reaction R01900 (acn), as in step 2 of module M00009.
4) Isocitrate <=> Glyoxylate. Isocitrate <=> Succinate + Glyoxylate (R00479, EC 4.1.3.1). Catalysed by isocitrate/methylisocitrate lyase: icl, aceAa, aceAb.
5) Acetyl-CoA + Glyoxylate <=> (S)-Malate. (S)-Malate + CoA <=> Acetyl-CoA + H2O + Glyoxylate (R00472, EC 2.3.3.9). Catalysed by malate synthase: glcB (UDA_1837c).
6) (S)-Malate <=> Oxaloacetate. Reaction R00342 (mdh), as in step 10 of module M00009.

## Ornithine-ammonia cycle (module M00978, complete in this genome)
1) Ammonia <=> L-Glutamine. ATP + L-Glutamate + Ammonia <=> ADP + Orthophosphate + L-Glutamine (R00253, EC 6.3.1.2). Catalysed by glutamine synthetase: glnA3 (UDA_1878), glnA1 (UDA_2220), glnA2 (UDA_2222c).
2) L-Glutamine <=> Carbamoyl phosphate. 2 ATP + L-Glutamine + HCO3- + H2O <=> 2 ADP + Orthophosphate + L-Glutamate + Carbamoyl phosphate (R00575, EC 6.3.5.5). Catalysed by carbamoyl-phosphate synthase large subunit: carB (UDA_1384); carbamoyl-phosphate synthase small subunit: carA (UDA_1383).
3) Carbamoyl phosphate <=> L-Citrulline. Carbamoyl phosphate + L-Ornithine <=> Orthophosphate + L-Citrulline (R01398, EC 2.1.3.3). Catalysed by ornithine carbamoyltransferase: argF (UDA_1656).
4) L-Citrulline <=> N-(L-Arginino)succinate. ATP + L-Citrulline + L-Aspartate <=> AMP + Diphosphate + N-(L-Arginino)succinate (R01954, EC 6.3.4.5). Catalysed by argininosuccinate synthase: argG (UDA_1658).
5) N-(L-Arginino)succinate <=> L-Arginine. N-(L-Arginino)succinate <=> Fumarate + L-Arginine (R01086, EC 4.3.2.1). Catalysed by argininosuccinate lyase: argH (UDA_1659).
6) L-Arginine <=> CO2 + Ammonia. L-Arginine + 2 H2O <=> L-Ornithine + CO2 + 2 Ammonia (R13308, EC 3.5.3.27). Catalysed by arginine dihydrolase: UDA_2323c.

## Mycolic acid biosynthesis, meromycolic acid + alpha-carboxyacyl-CoA + trehalose => TMM => TDM/mAGP/GMM (module M00887, complete in this genome)
1) Very-long-chain acyl-CoA <=> Very-long-chain alpha-carboxyacyl-CoA. ATP + Very-long-chain acyl-CoA + HCO3- <=> ADP + Orthophosphate + Very-long-chain alpha-carboxyacyl-CoA (R13256, EC 6.4.1.-). Catalysed by acetyl-CoA/propionyl-CoA/long-chain acyl-CoA carboxylase, biotin carboxylase, biotin carboxyl carrier protein: accA3; long-chain acyl-CoA carboxylase carboxyl transferase subunit: accD4 (UDA_3799c); propionyl-CoA/long-chain acyl-CoA carboxylase carboxyl transferase subunit: accD5 (UDA_3280); acyl-CoA carboxylase epsilon subunit: UDA_3281.
2) New starting compound: Meromycolic acid <=> Meromycoloyl-[acp Pks13]. ATP + Meromycolic acid + Acyl-carrier protein <=> AMP + Diphosphate + Meromycoloyl-[acp Pks13] (R13274, EC 6.2.1.-). Catalysed by fatty acyl-AMP ligase FadD32: fadD32 (UDA_3801c).
3) Meromycoloyl-[acp Pks13] + Very-long-chain alpha-carboxyacyl-CoA + alpha,alpha-Trehalose <=> Trehalose mycolic-beta-ketoester. Meromycoloyl-[acp] + Very-long-chain alpha-carboxyacyl-CoA + alpha,alpha-Trehalose <=> Trehalose mycolic-beta-ketoester + CoA + CO2 + Acyl-carrier protein (R13275). Catalysed by polyketide synthase 13: pks13 (UDA_3800c).
4) Trehalose mycolic-beta-ketoester <=> Trehalose monomycolate. Trehalose monomycolate + NADP+ <=> Trehalose mycolic-beta-ketoester + NADPH + H+ (R13276). Catalysed by mycolic acid reductase: UDA_2509.
5) Trehalose monomycolate <=> Trehalose dimycolate. 2 Trehalose monomycolate <=> alpha,alpha-Trehalose + Trehalose dimycolate (R13277, EC 2.3.1.122). Catalysed by diacylglycerol O-acyltransferase / trehalose O-mycolyltransferase / mycolyltransferase Ag85: fbpC (UDA_0129c), fbpB (UDA_1886c), fbpA (UDA_3804c).
6) From the product of step 4: Trehalose monomycolate <=> mAGP. Trehalose monomycolate + AGP <=> alpha,alpha-Trehalose + mAGP (R13278, EC 2.3.1.-). Catalysed by diacylglycerol O-acyltransferase / trehalose O-mycolyltransferase / mycolyltransferase Ag85: fbpC, fbpB, fbpA.
7) From the product of step 4: Trehalose monomycolate + D-Glucose <=> Glucose monomycolate. Trehalose monomycolate + D-Glucose <=> alpha,alpha-Trehalose + Glucose monomycolate (R13280, EC 2.3.1.-). Catalysed by diacylglycerol O-acyltransferase / trehalose O-mycolyltransferase / mycolyltransferase Ag85: fbpC, fbpB, fbpA.

## Ornithine biosynthesis, glutamate => ornithine (module M00028, complete in this genome)
1) L-Glutamate <=> N-Acetyl-L-glutamate. Acetyl-CoA + L-Glutamate <=> CoA + N-Acetyl-L-glutamate (R00259, EC 2.3.1.1). Catalysed by amino-acid N-acetyltransferase: UDA_2747; glutamate N-acetyltransferase / amino-acid N-acetyltransferase: argJ (UDA_1653); N-acetylglutamate synthase: UDA_0428c.
2) N-Acetyl-L-glutamate <=> N-Acetyl-L-glutamate 5-phosphate. ATP + N-Acetyl-L-glutamate <=> ADP + N-Acetyl-L-glutamate 5-phosphate (R02649, EC 2.7.2.8). Catalysed by acetylglutamate kinase: argB (UDA_1654).
3) N-Acetyl-L-glutamate 5-phosphate <=> N-Acetyl-L-glutamate 5-semialdehyde. N-Acetyl-L-glutamate 5-semialdehyde + Orthophosphate + NADP+ <=> N-Acetyl-L-glutamate 5-phosphate + NADPH + H+ (R03443, EC 1.2.1.38). Catalysed by N-acetyl-gamma-glutamyl-phosphate reductase: argC (UDA_1652).
4) N-Acetyl-L-glutamate 5-semialdehyde <=> N-Acetylornithine. N-Acetylornithine + 2-Oxoglutarate <=> N-Acetyl-L-glutamate 5-semialdehyde + L-Glutamate (R02283, EC 2.6.1.11). Catalysed by acetylornithine/N-succinyldiaminopimelate aminotransferase: argD.
5) N-Acetylornithine <=> L-Ornithine. N-Acetylornithine + L-Glutamate <=> L-Ornithine + N-Acetyl-L-glutamate (R02282, EC 2.3.1.35). Catalysed by glutamate N-acetyltransferase / amino-acid N-acetyltransferase: argJ.

## Guanine ribonucleotide biosynthesis, IMP => GDP,GTP (module M00050, complete in this genome)
1) IMP <=> Xanthosine 5'-phosphate. IMP + NAD+ + H2O <=> Xanthosine 5'-phosphate + NADH + H+ (R01130, EC 1.1.1.205). Catalysed by IMP dehydrogenase: guaB3 (UDA_3410c), guaB2 (UDA_3411c).
2) Xanthosine 5'-phosphate <=> GMP. ATP + Xanthosine 5'-phosphate + Ammonia <=> AMP + Diphosphate + GMP (R01230, EC 6.3.5.2). Catalysed by GMP synthase (glutamine-hydrolysing): guaA (UDA_3396c). Alternatively: ATP + Xanthosine 5'-phosphate + L-Glutamine + H2O <=> AMP + Diphosphate + GMP + L-Glutamate (R01231, EC 6.3.5.2). Catalysed by GMP synthase (glutamine-hydrolysing): guaA.
3) GMP <=> GDP. ATP + GMP <=> ADP + GDP (R00332, EC 2.7.4.8). Catalysed by guanylate kinase: gmk (UDA_1389).
4) GDP <=> GTP. ATP + GDP <=> ADP + GTP (R00330, EC 2.7.4.6). Catalysed by nucleoside-diphosphate kinase: ndkA.

## Pyrimidine ribonucleotide biosynthesis, UMP => UDP/UTP,CDP/CTP (module M00052, complete in this genome)
1) UMP <=> UDP. ATP + UMP <=> ADP + UDP (R00158, EC 2.7.4.22). Catalysed by uridylate kinase: pyrH (UDA_2883c).
2) UDP <=> UTP. ATP + UDP <=> ADP + UTP (R00156, EC 2.7.4.6). Catalysed by nucleoside-diphosphate kinase: ndkA.
3) UTP <=> CTP. ATP + UTP + Ammonia <=> ADP + Orthophosphate + CTP (R00571, EC 6.3.4.2). Catalysed by CTP synthase: pyrG (UDA_1699). Alternatively: ATP + UTP + L-Glutamine + H2O <=> ADP + Orthophosphate + CTP + L-Glutamate (R00573, EC 6.3.4.2). Catalysed by CTP synthase: pyrG.
4) CTP <=> CDP. ATP + CDP <=> ADP + CTP (R00570, EC 2.7.4.6). Catalysed by nucleoside-diphosphate kinase: ndkA.

## NAD biosynthesis, aspartate => quinolinate => NAD (module M00115, complete in this genome)
1) L-Aspartate <=> Iminoaspartate. L-Aspartate + Oxygen <=> Iminoaspartate + Hydrogen peroxide (R00481, EC 1.4.3.16). Catalysed by L-aspartate oxidase: nadB (UDA_1595).
2) Iminoaspartate <=> Quinolinate. Quinolinate + 2 H2O + Orthophosphate <=> Iminoaspartate + Glycerone phosphate (R04292, EC 2.5.1.72). Catalysed by quinolinate synthase: nadA (UDA_1594).
3) Quinolinate <=> Nicotinate D-ribonucleotide. Nicotinate D-ribonucleotide + Diphosphate + CO2 <=> Quinolinate + 5-Phospho-alpha-D-ribose 1-diphosphate (R03348, EC 2.4.2.19). Catalysed by nicotinate-nucleotide pyrophosphorylase (carboxylating): nadC (UDA_1596).
4) Nicotinate D-ribonucleotide <=> Deamino-NAD+. ATP + Nicotinate D-ribonucleotide <=> Diphosphate + Deamino-NAD+ (R03005, EC 2.7.7.1, 2.7.7.18). Catalysed by nicotinate-nucleotide adenylyltransferase: nadD (UDA_2421c); HTH-type transcriptional regulator, transcriptional repressor of NAD biosynthesis genes: nadR (UDA_0212c).
5) Deamino-NAD+ <=> NAD+. ATP + Deamino-NAD+ + L-Glutamine + H2O <=> AMP + Diphosphate + NAD+ + L-Glutamate (R00257, EC 6.3.5.1). Catalysed by NAD+ synthase (glutamine-hydrolysing): nadE (UDA_2438c).

## Pantothenate biosynthesis, valine/L-aspartate => pantothenate (module M00119, complete in this genome)
1) L-Valine <=> 3-Methyl-2-oxobutanoic acid. Reaction R01214 (ilvE), as in step 5 of module M00019.
2) 3-Methyl-2-oxobutanoic acid <=> 2-Dehydropantoate. 5,10-Methylenetetrahydrofolate + 3-Methyl-2-oxobutanoic acid + H2O <=> Tetrahydrofolate + 2-Dehydropantoate (R01226, EC 2.1.2.11). Catalysed by 3-methyl-2-oxobutanoate hydroxymethyltransferase: panB (UDA_2225).
3) 2-Dehydropantoate <=> (R)-Pantoate. (R)-Pantoate + NADP+ <=> 2-Dehydropantoate + NADPH + H+ (R02472, EC 1.1.1.169). Catalysed by 2-dehydropantoate 2-reductase: UDA_2573.
4) New starting compound: L-Aspartate <=> beta-Alanine. L-Aspartate <=> beta-Alanine + CO2 (R00489, EC 4.1.1.11, 4.1.1.15). Catalysed by aspartate 1-decarboxylase: panD (UDA_3601c); glutamate decarboxylase: gadB (UDA_3432c).
5) (R)-Pantoate + beta-Alanine <=> Pantothenate. ATP + (R)-Pantoate + beta-Alanine <=> AMP + Diphosphate + Pantothenate (R02473, EC 6.3.2.1). Catalysed by pantoate--beta-alanine ligase: panC (UDA_3602c).

## Coenzyme A biosynthesis, pantothenate => CoA (module M00120, complete in this genome)
1) Pantothenate <=> D-4'-Phosphopantothenate. ATP + Pantothenate <=> ADP + D-4'-Phosphopantothenate (R03018, EC 2.7.1.33). Catalysed by type I pantothenate kinase: coaA (UDA_1092c); type III pantothenate kinase: UDA_3600c.
2) D-4'-Phosphopantothenate <=> (R)-4'-Phosphopantothenoyl-L-cysteine. CTP + D-4'-Phosphopantothenate + L-Cysteine <=> CMP + Diphosphate + (R)-4'-Phosphopantothenoyl-L-cysteine (R04231, EC 6.3.2.5). Catalysed by phosphopantothenoylcysteine decarboxylase / phosphopantothenate---cysteine ligase: dfp (UDA_1391).
3) (R)-4'-Phosphopantothenoyl-L-cysteine <=> Pantetheine 4'-phosphate. (R)-4'-Phosphopantothenoyl-L-cysteine <=> Pantetheine 4'-phosphate + CO2 (R03269, EC 4.1.1.36). Catalysed by phosphopantothenoylcysteine decarboxylase / phosphopantothenate---cysteine ligase: dfp.
4) Pantetheine 4'-phosphate <=> Dephospho-CoA. ATP + Pantetheine 4'-phosphate <=> Diphosphate + Dephospho-CoA (R03035, EC 2.7.7.3). Catalysed by pantetheine-phosphate adenylyltransferase: kdtB (UDA_2965c).
5) Dephospho-CoA <=> CoA. ATP + Dephospho-CoA <=> ADP + CoA (R00130, EC 2.7.1.24). Catalysed by dephospho-CoA kinase: coaE (UDA_1631).

## Biotin biosynthesis, pimeloyl-ACP/CoA => biotin (module M00123, complete in this genome)
1) Pimeloyl-[acyl-carrier protein] <=> 8-Amino-7-oxononanoate. Pimeloyl-[acyl-carrier protein] + L-Alanine <=> 8-Amino-7-oxononanoate + Acyl-carrier protein + CO2 (R10124, EC 2.3.1.47). Catalysed by 8-amino-7-oxononanoate synthase: bioF2 (UDA_0032), bioF1 (UDA_1569).
2) New starting compound: Pimeloyl-CoA <=> 8-Amino-7-oxononanoate. Pimeloyl-CoA + L-Alanine <=> 8-Amino-7-oxononanoate + CoA + CO2 (R03210, EC 2.3.1.47). Catalysed by 8-amino-7-oxononanoate synthase: bioF2, bioF1.
3) 8-Amino-7-oxononanoate <=> 7,8-Diaminononanoate. S-Adenosyl-L-methionine + 8-Amino-7-oxononanoate <=> S-Adenosyl-4-methylthio-2-oxobutanoate + 7,8-Diaminononanoate (R03231, EC 2.6.1.62). Catalysed by adenosylmethionine---8-amino-7-oxononanoate aminotransferase: bioA (UDA_1568).
4) 7,8-Diaminononanoate <=> Dethiobiotin. ATP + 7,8-Diaminononanoate + CO2 <=> ADP + Orthophosphate + Dethiobiotin (R03182, EC 6.3.3.3). Catalysed by dethiobiotin synthetase: bioD (UDA_1570).
5) Dethiobiotin <=> Biotin. Dethiobiotin + Sulfur donor + 2 S-Adenosyl-L-methionine + 2 e- + 2 H+ <=> Biotin + 2 L-Methionine + 2 5'-Deoxyadenosine (R01078, EC 2.8.1.6). Catalysed by biotin synthase: bioB (UDA_1589).

## Ergothioneine biosynthesis, bacteria, histidine => ergothioneine (module M01062, complete in this genome)
1) L-Glutamate + L-Cysteine <=> gamma-L-Glutamyl-L-cysteine. ATP + L-Glutamate + L-Cysteine <=> ADP + Orthophosphate + gamma-L-Glutamyl-L-cysteine (R00894, EC 6.3.2.2). Catalysed by glutamate---cysteine ligase: gshA (UDA_3704c); glutamate---cysteine ligase / carboxylate-amine ligase: UDA_0433.
2) New starting compound: L-Histidine <=> Hercynine. L-Histidine + 3 S-Adenosyl-L-methionine + H+ <=> Hercynine + 3 S-Adenosyl-L-homocysteine (R01169, EC 2.1.1.44). Catalysed by L-histidine Nalpha-methyltransferase: UDA_3701c.
3) gamma-L-Glutamyl-L-cysteine + Hercynine <=> gamma-L-Glutamyl-S-(hercyn-2-yl)-L-cysteine S-oxide. Hercynine + gamma-L-Glutamyl-L-cysteine + Oxygen <=> gamma-L-Glutamyl-S-(hercyn-2-yl)-L-cysteine S-oxide + H2O (R11013, EC 1.14.99.50). Catalysed by gamma-glutamyl hercynylcysteine S-oxide synthase: UDA_3703c.
4) gamma-L-Glutamyl-S-(hercyn-2-yl)-L-cysteine S-oxide <=> S-(Hercyn-2-yl)-L-cysteine S-oxide. gamma-L-Glutamyl-S-(hercyn-2-yl)-L-cysteine S-oxide + H2O <=> S-(Hercyn-2-yl)-L-cysteine S-oxide + L-Glutamate (R11021, EC 3.5.1.118). Catalysed by gamma-glutamyl hercynylcysteine S-oxide hydrolase: UDA_3702c.
5) S-(Hercyn-2-yl)-L-cysteine S-oxide <=> Ergothioneine. S-(Hercyn-2-yl)-L-cysteine S-oxide + Reduced acceptor <=> Ergothioneine + Pyruvate + Ammonia + Acceptor (R11023, EC 4.4.1.36). Catalysed by hercynylcysteine S-oxide lyase: UDA_3700c.

## Galactofuranan biosynthesis, decaprenyl phosphate + UDP-GlcNAc (+ dTDP-Rha/UDP-Galf) => GL-5 (module M00888, complete in this genome)
1) Decaprenol phosphate + UDP-N-acetyl-D-glucosamine <=> GlcNAc-pyrophosphoryldecaprenol. UDP-N-acetyl-D-glucosamine + Decaprenol phosphate <=> UMP + GlcNAc-pyrophosphoryldecaprenol (R12075, EC 2.7.8.35). Catalysed by UDP-GlcNAc:undecaprenyl-phosphate/decaprenyl-phosphate GlcNAc-1-phosphate transferase: rfe (UDA_1302).
2) GlcNAc-pyrophosphoryldecaprenol + dTDP-L-rhamnose <=> Rhamnosyl-N-acetyl-glucosaminyl-decaprenyl diphosphate. dTDP-L-rhamnose + GlcNAc-pyrophosphoryldecaprenol <=> dTDP + Rhamnosyl-N-acetyl-glucosaminyl-decaprenyl diphosphate (R12077, EC 2.4.1.289). Catalysed by N-acetylglucosaminyl-diphospho-decaprenol L-rhamnosyltransferase: wbbL1 (UDA_3265c).
3) Rhamnosyl-N-acetyl-glucosaminyl-decaprenyl diphosphate + UDP-alpha-D-galactofuranose <=> Glycolipid 3. UDP-alpha-D-galactofuranose + Rhamnosyl-N-acetyl-glucosaminyl-decaprenyl diphosphate <=> UDP + Glycolipid 3 (R12078, EC 2.4.1.287). Catalysed by rhamnopyranosyl-N-acetylglucosaminyl-diphospho-decaprenol beta-1,3/1,4-galactofuranosyltransferase: UDA_3782.
4) Glycolipid 3 <=> Glycolipid 4. UDP-alpha-D-galactofuranose + Glycolipid 3 <=> UDP + Glycolipid 4 (R12079, EC 2.4.1.287). Catalysed by rhamnopyranosyl-N-acetylglucosaminyl-diphospho-decaprenol beta-1,3/1,4-galactofuranosyltransferase: UDA_3782.
5) Glycolipid 4 <=> Glycolipid 5. UDP-alpha-D-galactofuranose + Glycolipid 4 <=> UDP + Glycolipid 5 (R12080, EC 2.4.1.288). Catalysed by galactofuranosylgalactofuranosylrhamnosyl-N-acetylglucosaminyl-diphospho-decaprenol beta-1,5/1,6-galactofuranosyltransferase: glfT (UDA_3808c).

## GABA (gamma-Aminobutyrate) shunt (module M00027, complete in this genome)
1) L-Glutamate <=> 4-Aminobutanoate. L-Glutamate <=> 4-Aminobutanoate + CO2 (R00261, EC 4.1.1.15). Catalysed by glutamate decarboxylase: gadB.
2) 4-Aminobutanoate <=> Succinate semialdehyde. 4-Aminobutanoate + 2-Oxoglutarate <=> Succinate semialdehyde + L-Glutamate (R01648, EC 2.6.1.19). Catalysed by 4-aminobutyrate aminotransferase / (S)-3-amino-2-methylpropionate transaminase / 5-aminovalerate transaminase: gabT (UDA_2589).
3) Succinate semialdehyde <=> Succinate. Succinate semialdehyde + NAD+ + H2O <=> Succinate + NADH + H+ (R00713, EC 1.2.1.16). Catalysed by succinate-semialdehyde dehydrogenase / glutarate-semialdehyde dehydrogenase: gabD1 (UDA_0234c), gabD2 (UDA_1731). Alternatively: Succinate semialdehyde + NADP+ + H2O <=> Succinate + NADPH + H+ (R00714, EC 1.2.1.16, 1.2.1.79). Catalysed by succinate-semialdehyde dehydrogenase / glutarate-semialdehyde dehydrogenase: gabD1, gabD2.

## Adenine ribonucleotide biosynthesis, IMP => ADP,ATP (module M00049, complete in this genome)
1) IMP <=> N6-(1,2-Dicarboxyethyl)-AMP. GTP + IMP + L-Aspartate <=> GDP + Orthophosphate + N6-(1,2-Dicarboxyethyl)-AMP (R01135, EC 6.3.4.4). Catalysed by adenylosuccinate synthase: purA (UDA_0357c).
2) N6-(1,2-Dicarboxyethyl)-AMP <=> AMP. N6-(1,2-Dicarboxyethyl)-AMP <=> Fumarate + AMP (R01083, EC 4.3.2.2). Catalysed by adenylosuccinate lyase: purB.
3) AMP <=> ADP. ATP + AMP <=> 2 ADP (R00127, EC 2.7.4.3). Catalysed by adenylate kinase: adk (UDA_0733).
4) ADP <=> ATP. ATP + NDP <=> ADP + Nucleoside triphosphate (R00331, EC 2.7.4.6). Catalysed by nucleoside-diphosphate kinase: ndkA.

## Assimilatory sulfate reduction, sulfate => H2S (module M00176, complete in this genome)
1) Sulfate <=> Adenylyl sulfate. ATP + Sulfate <=> Diphosphate + Adenylyl sulfate (R00529, EC 2.7.7.4). Catalysed by bifunctional enzyme CysN/CysC: cysN (UDA_1286); sulfate adenylyltransferase subunit 2: cysD (UDA_1285).
2) Adenylyl sulfate <=> 3'-Phosphoadenylyl sulfate. ATP + Adenylyl sulfate <=> ADP + 3'-Phosphoadenylyl sulfate (R00509, EC 2.7.1.25). Catalysed by bifunctional enzyme CysN/CysC: cysN.
3) 3'-Phosphoadenylyl sulfate <=> Sulfite. Thioredoxin + 3'-Phosphoadenylyl sulfate <=> Thioredoxin disulfide + Sulfite + Adenosine 3',5'-bisphosphate (R02021, EC 1.8.4.8). Catalysed by phosphoadenosine phosphosulfate reductase: cysH (UDA_2392).
4) Sulfite <=> Hydrogen sulfide. Hydrogen sulfide + 6 Oxidized ferredoxin + 3 H2O <=> Sulfite + 6 Reduced ferredoxin + 6 H+ (R00859, EC 1.8.7.1). Catalysed by sulfite reductase (ferredoxin): nirA (UDA_2391).

## UDP-Glc biosynthesis, Glc => UDP-Glc (module M00549, complete in this genome)
1) alpha-D-Glucose <=> alpha-D-Glucose 6-phosphate. Reaction R01786 (UDA_0650), as in step 1 of module M00001. Alternatively: Reaction R02189 (ppgK), as in step 1 of module M00001.
2) alpha-D-Glucose 6-phosphate <=> D-Glucose 1-phosphate. D-Glucose 1-phosphate <=> alpha-D-Glucose 6-phosphate (R00959, EC 5.4.2.2). Catalysed by phosphoglucomutase: pgmA (UDA_3068c).
3) D-Glucose 1-phosphate <=> UDP-glucose. UTP + D-Glucose 1-phosphate <=> Diphosphate + UDP-glucose (R00289, EC 2.7.7.9). Catalysed by UTP--glucose-1-phosphate uridylyltransferase: galU (UDA_0993).

## Glycine cleavage system (module M00621, complete in this genome)
1) Glycine + Lipoylprotein <=> [Protein]-S8-aminomethyldihydrolipoyllysine + CO2 (R03425, EC 1.4.4.2). Catalysed by glycine cleavage system P protein (glycine dehydrogenase): gcvB (UDA_1832).
2) [Protein]-S8-aminomethyldihydrolipoyllysine + Tetrahydrofolate <=> Dihydrolipoylprotein + 5,10-Methylenetetrahydrofolate + Ammonia (R04125, EC 2.1.2.10). Catalysed by glycine cleavage system T protein (aminomethyltransferase): gcvT (UDA_2211c).
3) Dihydrolipoylprotein <=> Lipoylprotein. Dihydrolipoylprotein + NAD+ <=> Lipoylprotein + NADH + H+ (R03815, EC 1.8.1.4). Catalysed by dihydrolipoyl dehydrogenase: lpd.
4) From the substrate of step 2: Glycine + Tetrahydrofolate <=> Ammonia + 5,10-Methylenetetrahydrofolate. Glycine + Tetrahydrofolate + NAD+ <=> 5,10-Methylenetetrahydrofolate + Ammonia + CO2 + NADH + H+ (R01221, EC 1.4.1.27). Catalysed by glycine cleavage system P protein (glycine dehydrogenase): gcvB; dihydrolipoyl dehydrogenase: lpd; glycine cleavage system T protein (aminomethyltransferase): gcvT; glycine cleavage system H protein: gcvH (UDA_1826).

## Leucine biosynthesis, 2-oxoisovalerate => 2-oxoisocaproate (module M00432, complete in this genome)
1) 3-Methyl-2-oxobutanoic acid + Acetyl-CoA <=> alpha-Isopropylmalate. alpha-Isopropylmalate + CoA <=> Acetyl-CoA + 3-Methyl-2-oxobutanoic acid + H2O (R01213, EC 2.3.3.13). Catalysed by 2-isopropylmalate synthase: leuA (UDA_3710).
2) alpha-Isopropylmalate => (2R,3S)-3-Isopropylmalate. alpha-Isopropylmalate <=> 2-Isopropylmaleate + H2O (R03968, EC 4.2.1.33). Catalysed by 3-isopropylmalate/(R)-2-methylmalate dehydratase large subunit: leuC (UDA_2988c); 3-isopropylmalate/(R)-2-methylmalate dehydratase small subunit: leuD (UDA_2987c). Then: (2R,3S)-3-Isopropylmalate <=> 2-Isopropylmaleate + H2O (R04001, EC 4.2.1.33). Catalysed by 3-isopropylmalate/(R)-2-methylmalate dehydratase large subunit: leuC; 3-isopropylmalate/(R)-2-methylmalate dehydratase small subunit: leuD.
3) (2R,3S)-3-Isopropylmalate <=> 4-Methyl-2-oxopentanoate. (2R,3S)-3-Isopropylmalate + NAD+ <=> (2S)-2-Isopropyl-3-oxosuccinate + NADH + H+ (R04426, EC 1.1.1.85). Catalysed by 3-isopropylmalate dehydrogenase: leuB (UDA_2995c). Then: 4-Methyl-2-oxopentanoate + CO2 <=> (2S)-2-Isopropyl-3-oxosuccinate (R01652). Non-enzymatic.

## dTDP-L-Rha biosynthesis, Glc-1P => dTDP-L-Rha (module M00793, complete in this genome)
1) D-Glucose 1-phosphate <=> dTDP-glucose. dTTP + D-Glucose 1-phosphate <=> Diphosphate + dTDP-glucose (R02328, EC 2.7.7.24). Catalysed by glucose-1-phosphate thymidylyltransferase: rmlA (UDA_0334).
2) dTDP-glucose <=> dTDP-4-oxo-6-deoxy-D-glucose. dTDP-glucose <=> dTDP-4-oxo-6-deoxy-D-glucose + H2O (R06513, EC 4.2.1.46). Catalysed by dTDP-glucose 4,6-dehydratase: rmlB (UDA_3464), UDA_3784.
3) dTDP-4-oxo-6-deoxy-D-glucose <=> dTDP-4-dehydro-beta-L-rhamnose (R06514, EC 5.1.3.13). Catalysed by dTDP-4-dehydrorhamnose 3,5-epimerase: rmlC (UDA_3465).
4) dTDP-4-dehydro-beta-L-rhamnose <=> dTDP-L-rhamnose. dTDP-L-rhamnose + NADP+ <=> dTDP-4-dehydro-beta-L-rhamnose + NADPH + H+ (R02777, EC 1.1.1.133). Catalysed by dTDP-4-dehydrorhamnose reductase: rmlD (UDA_3266c).

## Glycogen biosynthesis, glucose-1P => glycogen/starch (module M00854, complete in this genome)
1) D-Glucose 1-phosphate <=> UDP-glucose. Reaction R00289 (galU), as in step 3 of module M00549.
2) UDP-glucose <=> Amylose. UDP-glucose + Amylose <=> UDP + Amylose (R00292, EC 2.4.1.11). Catalysed by glycogen synthase: UDA_3032.
3) From the substrate of step 1: D-Glucose 1-phosphate <=> ADP-glucose. ATP + D-Glucose 1-phosphate <=> Diphosphate + ADP-glucose (R00948, EC 2.7.7.27). Catalysed by glucose-1-phosphate adenylyltransferase: glgC (UDA_1213).
4) ADP-glucose <=> Amylose. Reaction R02421. No gene is listed for this step.
5) Amylose <=> Starch (R02110, EC 2.4.1.18). Catalysed by 1,4-alpha-glucan branching enzyme: glgB (UDA_1326c); 1,4-alpha-glucan branching enzyme: UDA_3031.

## Lipoic acid biosynthesis, plants and bacteria, octanoyl-ACP => dihydrolipoyl-E2/H (module M00881, complete in this genome)
1) Octanoyl-[acp] <=> [Lipoyl-carrier protein E2]-N6-octanoyl-L-lysine. Octanoyl-[acp] + Lipoyl-carrier protein E2 <=> [Lipoyl-carrier protein E2]-N6-octanoyl-L-lysine + Acyl-carrier protein (R12427, EC 2.3.1.181). Catalysed by lipoyl(octanoyl) transferase: lipB (UDA_2217).
2) [Lipoyl-carrier protein E2]-N6-octanoyl-L-lysine <=> Enzyme N6-(dihydrolipoyl)lysine. [Lipoyl-carrier protein E2]-N6-octanoyl-L-lysine + [Fe-S] cluster scaffold protein carrying a [4Fe-4S]2+ cluster + 2 S-Adenosyl-L-methionine + 2 Reduced [2Fe-2S] ferredoxin + 8 H+ <=> Enzyme N6-(dihydrolipoyl)lysine + [Fe-S] cluster scaffold protein + 2 Hydrogen sulfide + 4 Fe2+ + 2 L-Methionine + 2 5'-Deoxyadenosine + 2 Oxidized [2Fe-2S] ferredoxin (R12423, EC 2.8.1.8). Catalysed by lipoyl synthase: lipA (UDA_2218).
3) From the substrate of step 1: Octanoyl-[acp] <=> [Glycine cleavage system H]-N6-octanoyl-L-lysine. Octanoyl-[acp] + Glycine cleavage system H <=> [Glycine cleavage system H]-N6-octanoyl-L-lysine + Acyl-carrier protein (R12428, EC 2.3.1.181). Catalysed by lipoyl(octanoyl) transferase: lipB.
4) [Glycine cleavage system H]-N6-octanoyl-L-lysine <=> Dihydrolipoylprotein. [Glycine cleavage system H]-N6-octanoyl-L-lysine + [Fe-S] cluster scaffold protein carrying a [4Fe-4S]2+ cluster + 2 S-Adenosyl-L-methionine + 2 Reduced [2Fe-2S] ferredoxin + 8 H+ <=> Dihydrolipoylprotein + [Fe-S] cluster scaffold protein + 2 Hydrogen sulfide + 4 Fe2+ + 2 L-Methionine + 2 5'-Deoxyadenosine + 2 Oxidized [2Fe-2S] ferredoxin (R12424, EC 2.8.1.8). Catalysed by lipoyl synthase: lipA.

## Proline metabolism (module M00972, complete in this genome)
1) L-Ornithine <=> L-Glutamate 5-semialdehyde. L-Ornithine + 2-Oxoglutarate <=> L-Glutamate 5-semialdehyde + L-Glutamate (R00667, EC 2.6.1.13). Catalysed by ornithine--oxo-acid transaminase: rocD1 (UDA_2322c).
2) L-Glutamate 5-semialdehyde <=> (S)-1-Pyrroline-5-carboxylate. L-Glutamate 5-semialdehyde <=> (S)-1-Pyrroline-5-carboxylate + H2O (R03314). Non-enzymatic.
3) (S)-1-Pyrroline-5-carboxylate <=> L-Proline. L-Proline + NAD+ <=> (S)-1-Pyrroline-5-carboxylate + NADH + H+ (R01248, EC 1.5.1.2). Catalysed by pyrroline-5-carboxylate reductase: proC (UDA_0500). Alternatively: L-Proline + NADP+ <=> (S)-1-Pyrroline-5-carboxylate + NADPH + H+ (R01251, EC 1.5.1.2). Catalysed by pyrroline-5-carboxylate reductase: proC.
4) L-Proline <=> (S)-1-Pyrroline-5-carboxylate. L-Proline + Quinone <=> (S)-1-Pyrroline-5-carboxylate + Hydroquinone (R01253, EC 1.5.5.2). Catalysed by proline dehydrogenase: UDA_1188.

## Serine biosynthesis, glycerate-3P => serine (module M00020, complete in this genome)
1) 3-Phospho-D-glycerate <=> 3-Phosphonooxypyruvate. 3-Phospho-D-glycerate + NAD+ <=> 3-Phosphonooxypyruvate + NADH + H+ (R01513, EC 1.1.1.95). Catalysed by D-3-phosphoglycerate dehydrogenase / 2-oxoglutarate reductase: serA2 (UDA_0728c), serA1 (UDA_2996c).
2) 3-Phosphonooxypyruvate <=> O-Phospho-L-serine. O-Phospho-L-serine + 2-Oxoglutarate <=> 3-Phosphonooxypyruvate + L-Glutamate (R04173, EC 2.6.1.52). Catalysed by phosphoserine aminotransferase: serC (UDA_0884c).
3) O-Phospho-L-serine <=> L-Serine. O-Phospho-L-serine + H2O <=> L-Serine + Orthophosphate (R00582, EC 3.1.3.3). Catalysed by phosphoserine phosphatase: serB2 (UDA_3042c).
